Arachidonic acid metabolism in Mycobacterium bovis BCG str. Mexico
Subsystem of Path2Models BMID000000140279, a genome-scale metabolic model of Mycobacterium bovis BCG str. Mexico. It holds 1 reaction and 2 genes.
The model assigns no subsystems; reactions are grouped by the KEGG pathway of their KEGG reaction, so a group may be only a fragment of its pathway. Arrows are two-way because the pipeline did not curate directions.

reaction | equation | compartment | EC | gene rule | PMID
MNXR59551_i: (5-Glutamyl)-peptide:amino-acid 5-glutamyltransferase | H(+) + an L-amino acid + leukotriene C4 ⇌ 5-L-glutamyl amino acid + leukotriene D4 | intracellular | 2.3.2.2 | BCGMEX_0796c or BCGMEX_2398 | -

Genes: BCGMEX_0796c, BCGMEX_2398